Fatty acid synthesis in Staphylococcus aureus M1076
Subsystem of AGORA2 Staphylococcus aureus M1076, a genome-scale metabolic model of Staphylococcus aureus M1076, version 2.01. It holds 124 reactions and 12 genes.

1. 2-methylpropionyl-ACPmalonyl-[acyl-carrier-protein] C-acyltransferase (decarboxylating) (3OAS2M3), EC 2.3.1.41
   2-methylpropionyl-ACP,isobutyryl-ACP + H+ + Malonyl-[acyl-carrier protein] -> 4-methyl-3-oxo-pentanoyl-ACP + acyl carrier protein + CO2  (cytosol)
   Genes: U5I_RS06550 and U5I_RS06545

2. 4-methyl-3-oxo-pentanoyl-ACPNADP+ oxidoreductase (3OAR4M5), EC 1.1.1.100
   4-methyl-3-oxo-pentanoyl-ACP + H+ + NADPH <-> 4-methyl-3-hydroxy-pentanoyl-ACP + NADP+  (cytosol)
   Genes: U5I_RS07765

3. 3-methylbutanoyl-ACPmalonyl-[acyl-carrier-protein] C-acyltransferase (decarboxylating) (3OAS3M4), EC 2.3.1.41
   3-methylbutanoyl-ACP,isovaleryl-ACP + H+ + Malonyl-[acyl-carrier protein] -> 5-methyl-3-oxo-hexanoyl-ACP + acyl carrier protein + CO2  (cytosol)
   Genes: U5I_RS06545 and U5I_RS06550

4. 5-methyl-3-oxo-hexanoyl-ACPNADP+ oxidoreductase (3OAR5M6), EC 1.1.1.100
   5-methyl-3-oxo-hexanoyl-ACP + H+ + NADPH <-> 5-methyl-3-hydroxy-hexanoyl-ACP + NADP+  (cytosol)
   Genes: U5I_RS07765

5. 5-methyl-3-hydroxy-hexanoyl-ACP hydro-lyase (3HAD5M6), EC 4.2.1.59
   5-methyl-3-hydroxy-hexanoyl-ACP -> 5-methyl-trans-hex-2-enoyl-ACP + H2O  (cytosol)

6. 5-methyl-trans-hex-2-enoyl-ACPNAD+ oxidoreductase (A-specific) (EAR5M6x), EC 1.3.1.9
   5-methyl-trans-hex-2-enoyl-ACP + H+ + NADH -> 5-methyl-hexanoyl-ACP + NAD+  (cytosol)
   Genes: U5I_RS06680

7. 5-methyl-hexanoyl-ACPmalonyl-[acyl-carrier-protein] C-acyltransferase (decarboxylating) (3OAS5M6), EC 2.3.1.41
   5-methyl-hexanoyl-ACP + H+ + Malonyl-[acyl-carrier protein] -> 7-methyl-3-oxo-octanoyl-ACP + acyl carrier protein + CO2  (cytosol)
   Genes: U5I_RS06545 and U5I_RS06550

8. 7-methyl-3-oxo-octanoyl-ACPNADP+ oxidoreductase (3OAR7M8), EC 1.1.1.100
   7-methyl-3-oxo-octanoyl-ACP + H+ + NADPH <-> 7-methyl-3-hydroxy-octanoyl-ACP + NADP+  (cytosol)
   Genes: U5I_RS07765

9. 7-methyl-3-hydroxy-octanoyl-ACP hydro-lyase (3HAD7M8), EC 4.2.1.59
   7-methyl-3-hydroxy-octanoyl-ACP -> 7-methyl-trans-oct-2-enoyl-ACP + H2O  (cytosol)

10. 7-methyl-trans-oct-2-enoyl-ACPNAD+ oxidoreductase (A-specific) (EAR7M8x), EC 1.3.1.9
   7-methyl-trans-oct-2-enoyl-ACP + H+ + NADH -> 7-methyl-octanoyl-ACP + NAD+  (cytosol)
   Genes: U5I_RS06680

11. 7-methyl-octanoyl-ACPmalonyl-[acyl-carrier-protein] C-acyltransferase (decarboxylating) (3OAS7M8), EC 2.3.1.41
   7-methyl-octanoyl-ACP + H+ + Malonyl-[acyl-carrier protein] -> 9-methyl-3-oxo-decanoyl-ACP + acyl carrier protein + CO2  (cytosol)
   Genes: U5I_RS06545 and U5I_RS06550

12. 9-methyl-3-oxo-decanoyl-ACPNADP+ oxidoreductase (3OAR9M10), EC 1.1.1.100
   9-methyl-3-oxo-decanoyl-ACP + H+ + NADPH <-> 9-methyl-3-hydroxy-decanoyl-ACP + NADP+  (cytosol)
   Genes: U5I_RS07765

13. 9-methyl-3-hydroxy-decanoyl-ACP hydro-lyase (3HAD9M10), EC 4.2.1.59
   9-methyl-3-hydroxy-decanoyl-ACP -> 9-methyl-trans-dec-2-enoyl-ACP + H2O  (cytosol)

14. 9-methyl-trans-dec-2-enoyl-ACPNAD+ oxidoreductase (A-specific) (EAR9M10x), EC 1.3.1.9
   9-methyl-trans-dec-2-enoyl-ACP + H+ + NADH -> 9-methyl-decanoyl-ACP + NAD+  (cytosol)
   Genes: U5I_RS06680

15. 9-methyl-decanoyl-ACPmalonyl-[acyl-carrier-protein] C-acyltransferase (decarboxylating) (3OAS9M10), EC 2.3.1.41
   9-methyl-decanoyl-ACP + H+ + Malonyl-[acyl-carrier protein] -> 11-methyl-3-oxo-dodecanoyl-ACP + acyl carrier protein + CO2  (cytosol)
   Genes: U5I_RS06550 and U5I_RS06545

16. 11-methyl-3-oxo-dodecanoyl-ACPNADP+ oxidoreductase (3OAR11M12), EC 1.1.1.100
   11-methyl-3-oxo-dodecanoyl-ACP + H+ + NADPH <-> 11-methyl-3-hydroxy-dodecanoyl-ACP + NADP+  (cytosol)
   Genes: U5I_RS07765

17. 11-methyl-3-hydroxy-dodecanoyl-ACP hydro-lyase (3HAD11M12), EC 4.2.1.59
   11-methyl-3-hydroxy-dodecanoyl-ACP -> 11-methyl-trans-dodec-2-enoyl-ACP + H2O  (cytosol)

18. 11-methyl-trans-dodec-2-enoyl-ACPNAD+ oxidoreductase (A-specific) (EAR11M12x), EC 1.3.1.9
   11-methyl-trans-dodec-2-enoyl-ACP + H+ + NADH -> 11-methyl-dodecanoyl-ACP + NAD+  (cytosol)
   Genes: U5I_RS06680

19. 11-methyl-dodecanoyl-ACPmalonyl-[acyl-carrier-protein] C-acyltransferase (decarboxylating) (3OAS11M12), EC 2.3.1.41
   11-methyl-dodecanoyl-ACP + H+ + Malonyl-[acyl-carrier protein] -> 13-methyl-3-oxo-tetra-decanoyl-ACP + acyl carrier protein + CO2  (cytosol)
   Genes: U5I_RS06550 and U5I_RS06545

20. 13-methyl-3-oxo-tetra-decanoyl-ACPNADP+ oxidoreductase (3OAR13M14), EC 1.1.1.100
   13-methyl-3-oxo-tetra-decanoyl-ACP + H+ + NADPH <-> 13-methyl-3-hydroxy-tetra-decanoyl-ACP + NADP+  (cytosol)
   Genes: U5I_RS07765

21. 13-methyl-3-hydroxy-tetra-decanoyl-ACP hydro-lyase (3HAD13M14), EC 4.2.1.59
   13-methyl-3-hydroxy-tetra-decanoyl-ACP -> 13-methyl-trans-tetra-dec-2-enoyl-ACP + H2O  (cytosol)

22. 13-methyl-trans-tetra-dec-2-enoyl-ACPNAD+ oxidoreductase (A-specific) (EAR13M14x), EC 1.3.1.9
   13-methyl-trans-tetra-dec-2-enoyl-ACP + H+ + NADH -> 13-methyl-tetra-decanoyl-ACP + NAD+  (cytosol)
   Genes: U5I_RS06680

23. 13-methyl-tetra-decanoyl-ACPmalonyl-[acyl-carrier-protein] C-acyltransferase (decarboxylating) (3OAS13M14), EC 2.3.1.41
   13-methyl-tetra-decanoyl-ACP + H+ + Malonyl-[acyl-carrier protein] -> 15-methyl-3-oxo-hexa-decanoyl-ACP + acyl carrier protein + CO2  (cytosol)
   Genes: U5I_RS06550 and U5I_RS06545

24. 15-methyl-3-oxo-hexa-decanoyl-ACPNADP+ oxidoreductase (3OAR15M16), EC 1.1.1.100
   15-methyl-3-oxo-hexa-decanoyl-ACP + H+ + NADPH <-> 15-methyl-3-hydroxy-hexa-decanoyl-ACP + NADP+  (cytosol)
   Genes: U5I_RS07765

25. 15-methyl-3-hydroxy-hexa-decanoyl-ACP hydro-lyase (3HAD15M16), EC 4.2.1.59
   15-methyl-3-hydroxy-hexa-decanoyl-ACP -> 15-methyl-trans-hexa-dec-2-enoyl-ACP + H2O  (cytosol)

26. 15-methyl-trans-hexa-dec-2-enoyl-ACPNAD+ oxidoreductase (A-specific) (EAR15M16x), EC 1.3.1.9
   15-methyl-trans-hexa-dec-2-enoyl-ACP + H+ + NADH -> 15-methyl-hexa-decanoyl-ACP + NAD+  (cytosol)
   Genes: U5I_RS06680

27. 4-methyl-3-oxo-hexanoyl-ACPmalonyl-[acyl-carrier-protein] C-acyltransferase (decarboxylating) (3OAS4M3O6), EC 2.3.1.41
   2-methylbutanoyl-ACP,2-methylbutyryl-ACP + H+ + Malonyl-[acyl-carrier protein] -> 4-methyl-3-oxo-hexanoyl-ACP + acyl carrier protein + CO2  (cytosol)
   Genes: U5I_RS06545 and U5I_RS06550

28. 4-methyl-3-oxo-hexanoyl-ACPNADP+ oxidoreductase (3OAR4M6), EC 1.1.1.100
   4-methyl-3-oxo-hexanoyl-ACP + H+ + NADPH <-> 4-methyl-3-hydroxy-hexanoyl-ACP + NADP+  (cytosol)
   Genes: U5I_RS07765

29. 4-methyl-3-hydroxy-hexanoyl-ACP hydro-lyase (3HAD4M6), EC 4.2.1.59
   4-methyl-3-hydroxy-hexanoyl-ACP -> 4-methyl-trans-hex-2-enoyl-ACP + H2O  (cytosol)

30. 4-methyl-trans-hex-2-enoyl-ACPNAD+ oxidoreductase (A-specific) (EAR4M6x), EC 1.3.1.9
   4-methyl-trans-hex-2-enoyl-ACP + H+ + NADH -> 4-methyl-hexanoyl-ACP + NAD+  (cytosol)
   Genes: U5I_RS06680

31. 4-methyl-hexanoyl-ACPmalonyl-[acyl-carrier-protein] C-acyltransferase (decarboxylating) (3OAS4M6), EC 2.3.1.41
   4-methyl-hexanoyl-ACP + H+ + Malonyl-[acyl-carrier protein] -> 6-methyl-3-oxo-octanoyl-ACP + acyl carrier protein + CO2  (cytosol)
   Genes: U5I_RS06545 and U5I_RS06550

32. 6-methyl-3-oxo-octanoyl-ACPNADP+ oxidoreductase (3OAR6M8), EC 1.1.1.100
   6-methyl-3-oxo-octanoyl-ACP + H+ + NADPH <-> 6-methyl-3-hydroxy-octanoyl-ACP + NADP+  (cytosol)
   Genes: U5I_RS07765

33. 6-methyl-3-hydroxy-octanoyl-ACP hydro-lyase (3HAD6M8), EC 4.2.1.59
   6-methyl-3-hydroxy-octanoyl-ACP -> 6-methyl-trans-oct-2-enoyl-ACP + H2O  (cytosol)

34. 6-methyl-trans-oct-2-enoyl-ACPNAD+ oxidoreductase (A-specific) (EAR6M8x), EC 1.3.1.9
   6-methyl-trans-oct-2-enoyl-ACP + H+ + NADH -> 6-methyl-octanoyl-ACP + NAD+  (cytosol)
   Genes: U5I_RS06680

35. 6-methyl-octanoyl-ACPmalonyl-[acyl-carrier-protein] C-acyltransferase (decarboxylating) (3OAS6M8), EC 2.3.1.41
   6-methyl-octanoyl-ACP + H+ + Malonyl-[acyl-carrier protein] -> 8-methyl-3-oxo-decanoyl-ACP + acyl carrier protein + CO2  (cytosol)
   Genes: U5I_RS06550 and U5I_RS06545

36. 8-methyl-3-oxo-decanoyl-ACPNADP+ oxidoreductase (3OAR8M10), EC 1.1.1.100
   8-methyl-3-oxo-decanoyl-ACP + H+ + NADPH <-> 8-methyl-3-hydroxy-decanoyl-ACP + NADP+  (cytosol)
   Genes: U5I_RS07765

37. 8-methyl-3-hydroxy-decanoyl-ACP hydro-lyase (3HAD8M10), EC 4.2.1.59
   8-methyl-3-hydroxy-decanoyl-ACP -> 8-methyl-trans-dec-2-enoyl-ACP + H2O  (cytosol)

38. 8-methyl-trans-dec-2-enoyl-ACPNAD+ oxidoreductase (A-specific) (EAR8M10x), EC 1.3.1.9
   8-methyl-trans-dec-2-enoyl-ACP + H+ + NADH -> 8-methyl-decanoyl-ACP + NAD+  (cytosol)
   Genes: U5I_RS06680

39. 8-methyl-decanoyl-ACPmalonyl-[acyl-carrier-protein] C-acyltransferase (decarboxylating) (3OAS8M10), EC 2.3.1.41
   8-methyl-decanoyl-ACP + H+ + Malonyl-[acyl-carrier protein] -> 10-methyl-3-oxo-dodecanoyl-ACP + acyl carrier protein + CO2  (cytosol)
   Genes: U5I_RS06545 and U5I_RS06550

40. 10-methyl-3-oxo-dodecanoyl-ACPNADP+ oxidoreductase (3OAR10M12), EC 1.1.1.100
   10-methyl-3-oxo-dodecanoyl-ACP + H+ + NADPH <-> 10-methyl-3-hydroxy-dodecanoyl-ACP + NADP+  (cytosol)
   Genes: U5I_RS07765

41. 10-methyl-3-hydroxy-dodecanoyl-ACP hydro-lyase (3HAD10M12), EC 4.2.1.59
   10-methyl-3-hydroxy-dodecanoyl-ACP -> 10-methyl-trans-dodec-2-enoyl-ACP + H2O  (cytosol)

42. 10-methyl-trans-dodec-2-enoyl-ACPNAD+ oxidoreductase (A-specific) (EAR10M12x), EC 1.3.1.9
   10-methyl-trans-dodec-2-enoyl-ACP + H+ + NADH -> 10-methyl-dodecanoyl-ACP + NAD+  (cytosol)
   Genes: U5I_RS06680

43. 10-methyl-dodecanoyl-ACPmalonyl-[acyl-carrier-protein] C-acyltransferase (decarboxylating) (3OAS10M12), EC 2.3.1.41
   10-methyl-dodecanoyl-ACP + H+ + Malonyl-[acyl-carrier protein] -> 12-methyl-3-oxo-tetra-decanoyl-ACP + acyl carrier protein + CO2  (cytosol)
   Genes: U5I_RS06550 and U5I_RS06545

44. 12-methyl-3-oxo-tetra-decanoyl-ACPNADP+ oxidoreductase (3OAR12M14), EC 1.1.1.100
   12-methyl-3-oxo-tetra-decanoyl-ACP + H+ + NADPH <-> 12-methyl-3-hydroxy-tetra-decanoyl-ACP + NADP+  (cytosol)
   Genes: U5I_RS07765

45. 12-methyl-3-hydroxy-tetra-decanoyl-ACP hydro-lyase (3HAD12M14), EC 4.2.1.59
   12-methyl-3-hydroxy-tetra-decanoyl-ACP -> 12-methyl-trans-tetra-dec-2-enoyl-ACP + H2O  (cytosol)

46. 12-methyl-trans-tetra-dec-2-enoyl-ACPNAD+ oxidoreductase (A-specific) (EAR12M14x), EC 1.3.1.9
   12-methyl-trans-tetra-dec-2-enoyl-ACP + H+ + NADH -> 12-methyl-tetra-decanoyl-ACP + NAD+  (cytosol)
   Genes: U5I_RS06680

47. 12-methyl-tetra-decanoyl-ACPmalonyl-[acyl-carrier-protein] C-acyltransferase (decarboxylating) (3OAS12M14), EC 2.3.1.41
   12-methyl-tetra-decanoyl-ACP + H+ + Malonyl-[acyl-carrier protein] -> 14-methyl-3-oxo-hexa-decanoyl-ACP + acyl carrier protein + CO2  (cytosol)
   Genes: U5I_RS06545 and U5I_RS06550

48. 14-methyl-3-oxo-hexa-decanoyl-ACPNADP+ oxidoreductase (3OAR14M16), EC 1.1.1.100
   14-methyl-3-oxo-hexa-decanoyl-ACP + H+ + NADPH <-> 14-methyl-3-hydroxy-hexa-decanoyl-ACP + NADP+  (cytosol)
   Genes: U5I_RS07765

49. 14-methyl-3-hydroxy-hexa-decanoyl-ACP hydro-lyase (3HAD14M16), EC 4.2.1.59
   14-methyl-3-hydroxy-hexa-decanoyl-ACP -> 14-methyl-trans-hexa-dec-2-enoyl-ACP + H2O  (cytosol)

50. 14-methyl-trans-hexa-dec-2-enoyl-ACPNAD+ oxidoreductase (A-specific) (EAR14M16x), EC 1.3.1.9
   14-methyl-trans-hexa-dec-2-enoyl-ACP + H+ + NADH -> 14-methyl-hexa-decanoyl-ACP + NAD+  (cytosol)
   Genes: U5I_RS06680

51. acyl-CoA dehydrogenase (octanoyl-CoA), reversed (ACOAD3rev), EC 1.3.8.7, 1.3.8.8
   H+ + NADH + trans-Oct-2-enoyl-CoA -> NAD+ + Octanoyl-CoA (n-C8:0CoA)  (cytosol)
   Genes: U5I_RS16240 or U5I_RS13330

52. acyl-CoA dehydrogenase (decanoyl-CoA), reversed (ACOAD4rev), EC 1.3.8.7, 1.3.8.8
   trans-Dec-2-enoyl-CoA + H+ + NADH -> Decanoyl-CoA (n-C10:0CoA) + NAD+  (cytosol)
   Genes: U5I_RS16240 or U5I_RS13330

53. acyl-CoA dehydrogenase (dodecanoyl-CoA), reversed (ACOAD5rev), EC 1.3.8.7, 1.3.8.8
   trans-Dodec-2-enoyl-CoA + H+ + NADH -> Dodecanoyl-CoA (n-C12:0CoA) + NAD+  (cytosol)
   Genes: U5I_RS13330 or U5I_RS16240

54. acyl-CoA dehydrogenase (tetradecanoyl-CoA), reversed (ACOAD6rev), EC 1.3.8.7, 1.3.8.8
   H+ + NADH + trans-Tetradec-2-enoyl-CoA -> NAD+ + Tetradecanoyl-CoA (n-C14:0CoA)  (cytosol)
   Genes: U5I_RS16240 or U5I_RS13330

55. acyl-CoA dehydrogenase (hexadecanoyl-CoA), irreversible (ACOAD7i), EC 1.3.8.7, 1.3.8.8
   H+ + trans-Hexadec-2-enoyl-CoA + NADH -> NAD+ + Palmitoyl-CoA (n-C16:0CoA)  (cytosol)
   Genes: U5I_RS16240 or U5I_RS13330

56. 10-methyl-trans-undec-2-enoyl-ACPNAD+ oxidoreductase (A-specific) (EAR10M11x), EC 1.3.1.9
   10-methyl-trans-undec-2-enoyl-ACP + H+ + NADH -> 10-methyl-undecanoyl-ACP + NAD+  (cytosol)
   Genes: U5I_RS06680

57. 10-methyl-undecanoyl-ACPmalonyl-[acyl-carrier-protein] C-acyltransferase (decarboxylating) (3OAS10M11), EC 2.3.1.41
   10-methyl-undecanoyl-ACP + H+ + Malonyl-[acyl-carrier protein] -> 12-methyl-3-oxo-tridecanoyl-ACP + acyl carrier protein + CO2  (cytosol)
   Genes: U5I_RS06545 and U5I_RS06550

58. 12-methyl-3-oxo-tridecanoyl-ACPNADP+ oxidoreductase (3OAR12M13), EC 1.1.1.100
   12-methyl-3-oxo-tridecanoyl-ACP + H+ + NADPH <-> 12-methyl-3-hydroxy-tridecanoyl-ACP + NADP+  (cytosol)
   Genes: U5I_RS07765

59. 12-methyl-trans-tridec-2-enoyl-ACPNAD+ oxidoreductase (A-specific) (EAR12M13x), EC 1.3.1.9
   12-methyl-trans-tridec-2-enoyl-ACP + H+ + NADH -> 12-methyl-tridecanoyl-ACP + NAD+  (cytosol)
   Genes: U5I_RS06680

60. 12-methyl-tridecanoyl-ACPmalonyl-[acyl-carrier-protein] C-acyltransferase (decarboxylating) (3OAS12M13), EC 2.3.1.41
   12-methyl-tridecanoyl-ACP + H+ + Malonyl-[acyl-carrier protein] -> 14-methyl-3-oxo-pentadecanoyl-ACP + acyl carrier protein + CO2  (cytosol)
   Genes: U5I_RS06550 and U5I_RS06545

61. 14-methyl-3-oxo-pentadecanoyl-ACPNADP+ oxidoreductase (3OAR14M15), EC 1.1.1.100
   14-methyl-3-oxo-pentadecanoyl-ACP + H+ + NADPH <-> 14-methyl-3-hydroxy-pentadecanoyl-ACP + NADP+  (cytosol)
   Genes: U5I_RS07765

62. 14-methyl-trans-pentadec-2-enoyl-ACPNAD+ oxidoreductase (A-specific) (EAR14M15x), EC 1.3.1.9
   14-methyl-trans-pentadec-2-enoyl-ACP + H+ + NADH -> 14-methyl-pentadecanoyl-ACP + NAD+  (cytosol)
   Genes: U5I_RS06680

63. 4-methyl-trans-pent-2-enoyl-ACPNAD+ oxidoreductase (A-specific) (EAR4M5x), EC 1.3.1.9
   4-methyl-trans-pent-2-enoyl-ACP + H+ + NADH -> 4-methyl-pentanoyl-ACP + NAD+  (cytosol)
   Genes: U5I_RS06680

64. 4-methyl-pentanoyl-ACPmalonyl-[acyl-carrier-protein] C-acyltransferase (decarboxylating) (3OAS4M5), EC 2.3.1.41
   4-methyl-pentanoyl-ACP + H+ + Malonyl-[acyl-carrier protein] -> 6-methyl-3-oxo-heptanoyl-ACP + acyl carrier protein + CO2  (cytosol)
   Genes: U5I_RS06545 and U5I_RS06550

65. 6-methyl-3-oxo-heptanoyl-ACPNADP+ oxidoreductase (3OAR6M7), EC 1.1.1.100
   6-methyl-3-oxo-heptanoyl-ACP + H+ + NADPH <-> 6-methyl-3-hydroxy-heptanoyl-ACP + NADP+  (cytosol)
   Genes: U5I_RS07765

66. 6-methyl-trans-hept-2-enoyl-ACPNAD+ oxidoreductase (A-specific) (EAR6M7x), EC 1.3.1.9
   6-methyl-trans-hept-2-enoyl-ACP + H+ + NADH -> 6-methyl-heptanoyl-ACP + NAD+  (cytosol)
   Genes: U5I_RS06680

67. 6-methyl-heptanoyl-ACPmalonyl-[acyl-carrier-protein] C-acyltransferase (decarboxylating) (3OAS6M7), EC 2.3.1.41
   6-methyl-heptanoyl-ACP + H+ + Malonyl-[acyl-carrier protein] -> 8-methyl-3-oxo-nonanoyl-ACP + acyl carrier protein + CO2  (cytosol)
   Genes: U5I_RS06550 and U5I_RS06545

68. 8-methyl-3-oxo-nonanoyl-ACPNADP+ oxidoreductase (3OAR8M9), EC 1.1.1.100
   8-methyl-3-oxo-nonanoyl-ACP + H+ + NADPH <-> 8-methyl-3-hydroxy-nonanoyl-ACP + NADP+  (cytosol)
   Genes: U5I_RS07765

69. 8-methyl-trans-non-2-enoyl-ACPNAD+ oxidoreductase (A-specific) (EAR8M9x), EC 1.3.1.9
   8-methyl-trans-non-2-enoyl-ACP + H+ + NADH -> 8-methyl-nonanoyl-ACP + NAD+  (cytosol)
   Genes: U5I_RS06680

70. 8-methyl-nonanoyl-ACPmalonyl-[acyl-carrier-protein] C-acyltransferase (decarboxylating) (3OAS8M9), EC 2.3.1.41
   8-methyl-nonanoyl-ACP + H+ + Malonyl-[acyl-carrier protein] -> 10-methyl-3-oxo-undecanoyl-ACP + acyl carrier protein + CO2  (cytosol)
   Genes: U5I_RS06545 and U5I_RS06550

71. 10-methyl-3-oxo-undecanoyl-ACPNADP+ oxidoreductase (3OAR10M11), EC 1.1.1.100
   10-methyl-3-oxo-undecanoyl-ACP + H+ + NADPH <-> 10-methyl-3-hydroxy-undecanoyl-ACP + NADP+  (cytosol)
   Genes: U5I_RS07765

72. 2-Methylprop-2-enoyl-CoA (2-Methylbut-2-enoyl-CoA) (ECOAH9), EC 4.2.1.17
   2-methylcrotonoyl-CoA(4-) + H2O <-> (2S,3S)-3-hydroxy-2-methylbutanoyl-CoA(4-)  (cytosol)
   Genes: U5I_RS16520

73. 3-hydroxyacyl-CoA dehydrogenase (2-Methylacetoacetyl-CoA) (HACD9), EC 1.1.1.35
   (2S,3S)-3-hydroxy-2-methylbutanoyl-CoA(4-) + NAD+ <-> 2-methylacetoacetyl-CoA(4-) + H+ + NADH  (cytosol)
   Genes: U5I_RS16520 and (U5I_RS13635 or U5I_RS16520)

74. Fatty-Acid- Coenzyme A Ligase (Tetradecanoate) (FACOAL140i), EC 6.2.1.3
   ATP + CoA + tetradecanoate (n-C14:0) -> AMP + Diphosphate + Tetradecanoyl-CoA (n-C14:0CoA)  (cytosol)
   Genes: U5I_RS16260 or U5I_RS04655 or U5I_RS16530 or U5I_RS04650

75. C160 Fatty Acid Activation (FACOAL160i), EC 6.2.1.3
   ATP + CoA + Hexadecanoate (n-C16:0) -> AMP + Palmitoyl-CoA (n-C16:0CoA) + Diphosphate  (cytosol)
   Genes: U5I_RS16260 or U5I_RS04655 or U5I_RS04650 or U5I_RS16530

76. Fatty-Acid- Coenzyme A Ligase (Hexadecenoate) (FACOAL161)
   ATP + CoA + Hexadecenoate (n-C16:1) <-> AMP + Hexadecenoyl-CoA (n-C16:1CoA) + Diphosphate  (cytosol)
   Genes: U5I_RS16530 or U5I_RS04650 or U5I_RS04655 or U5I_RS16260

77. C180 Fatty Acid Activation (FACOAL180i), EC 6.2.1.3
   ATP + CoA + octadecanoate (n-C18:0) -> AMP + Diphosphate + Stearoyl-CoA (n-C18:0CoA)  (cytosol)
   Genes: U5I_RS04650 or U5I_RS16530 or U5I_RS04655 or U5I_RS16260

78. C181 Fatty Acid Activation (FACOAL181i), EC 6.2.1.3
   ATP + CoA + octadecenoate (n-C18:1) -> AMP + Octadecenoyl-CoA (n-C18:1CoA) + Diphosphate  (cytosol)
   Genes: U5I_RS16530 or U5I_RS04650 or U5I_RS04655 or U5I_RS16260

79. fatty-acid--CoA ligase (ANTEISO15) (FACOALAI15), EC 6.2.1.3
   ATP + CoA + Fatty acid (Anteiso-C15:0) <-> fa4coa,Anteiso-C15:0 CoA Anteisopentadecanoyl-CoA + AMP + Diphosphate  (cytosol)
   Genes: U5I_RS04655 or U5I_RS16260 or U5I_RS04650 or U5I_RS16530

80. fatty-acid--CoA ligase (ANTEISO17) (FACOALAI17), EC 6.2.1.3
   ATP + CoA + Fatty acid (Anteiso-C17:0) <-> fa12coa,Anteiso-C17:0 CoA Anteisoheptadecanoyl-CoA + AMP + Diphosphate  (cytosol)
   Genes: U5I_RS16260 or U5I_RS04655 or U5I_RS04650 or U5I_RS16530

81. fatty-acid--CoA ligase (ISO14) (FACOALI14), EC 6.2.1.3
   ATP + CoA + Fatty acid (Iso-C14:0) <-> AMP + fa1coa,Iso-C14:0 CoA Isotetradecanoyl-CoA + Diphosphate  (cytosol)
   Genes: U5I_RS16260 or U5I_RS04655 or U5I_RS04650 or U5I_RS16530

82. fatty-acid--CoA ligase (ISO15) (FACOALI15), EC 6.2.1.3
   ATP + CoA + Fatty acid (Iso-C15:0) <-> AMP + fa3coa,Iso-C15:0 CoA Isopentadecanoyl-CoA + Diphosphate  (cytosol)
   Genes: U5I_RS04650 or U5I_RS16530 or U5I_RS16260 or U5I_RS04655

83. fatty-acid--CoA ligase (ISO16) (FACOALI16), EC 6.2.1.3
   ATP + CoA + Fatty acid (iso-C16:0) <-> AMP + fa6coa,Iso-C16:0 CoA Isohexadecanoyl-CoA + Diphosphate  (cytosol)
   Genes: U5I_RS04650 or U5I_RS16530 or U5I_RS04655 or U5I_RS16260

84. fatty-acid--CoA ligase (ISO17) (FACOALI17), EC 6.2.1.3
   ATP + CoA + Fatty acid (Iso-C17:0) <-> AMP + fa11coa, Iso-C17:0 CoA Isoheptadecanoyl-CoA + Diphosphate  (cytosol)
   Genes: U5I_RS16260 or U5I_RS04655 or U5I_RS04650 or U5I_RS16530

85. 3-hydroxyacyl-CoA dehydrogenase (acetoacetyl-CoA) (HACD1), EC 1.1.1.35
   Acetoacetyl-CoA + H+ + NADH <-> (S)-3-hydroxybutanoyl-CoA(4-) + NAD+  (cytosol)
   Genes: U5I_RS16520 and (U5I_RS16520 or U5I_RS13635)

86. 3-hydroxyacyl-CoA dehydrogenase (3-oxohexanoyl-CoA) (HACD2), EC 1.1.1.35
   3-Oxohexanoyl-CoA + H+ + NADH <-> (S)-3-Hydroxyhexanoyl-CoA + NAD+  (cytosol)
   Genes: U5I_RS16520 and (U5I_RS13635 or U5I_RS16520)

87. 3-hydroxyacyl-CoA dehydrogenase (3-oxooctanoyl-CoA) (HACD3), EC 1.1.1.35
   3-Oxooctanoyl-CoA + H+ + NADH <-> (S)-3-Hydroxyoctanoyl-CoA + NAD+  (cytosol)
   Genes: (U5I_RS16520 or U5I_RS13635) and U5I_RS16520

88. 3-hydroxyacyl-CoA dehydrogenase (3-oxodecanoyl-CoA) (HACD4), EC 1.1.1.35
   3-Oxodecanoyl-CoA + H+ + NADH <-> (S)-3-Hydroxydecanoyl-CoA + NAD+  (cytosol)
   Genes: U5I_RS16520 and (U5I_RS13635 or U5I_RS16520)

89. 3-hydroxyacyl-CoA dehydrogenase (3-oxododecanoyl-CoA) (HACD5), EC 1.1.1.35
   3-Oxododecanoyl-CoA + H+ + NADH <-> (S)-3-Hydroxydodecanoyl-CoA + NAD+  (cytosol)
   Genes: U5I_RS16520 and (U5I_RS13635 or U5I_RS16520)

90. 3-hydroxyacyl-CoA dehydrogenase (3-oxotetradecanoyl-CoA) (HACD6), EC 1.1.1.35
   3-Oxotetradecanoyl-CoA + H+ + NADH <-> (S)-3-Hydroxytetradecanoyl-CoA + NAD+  (cytosol)
   Genes: U5I_RS16520 and (U5I_RS16520 or U5I_RS13635)

91. 3-hydroxyacyl-CoA dehydrogenase (3-oxohexadecanoyl-CoA) (HACD7), EC 1.1.1.35
   3-oxopalmitoyl-CoA(4-) + H+ + NADH <-> (S)-3-Hydroxyhexadecanoyl-CoA + NAD+  (cytosol)
   Genes: (U5I_RS16520 or U5I_RS13635) and U5I_RS16520

92. 3-hydroxyadipyl-CoA dehydrogenase (NADH) (HADPCOADH3), EC 1.1.1.35
   (3S)-3-Hydroxyadipyl-CoA + NAD+ -> H+ + NADH + 3-Oxoadipyl-CoA  (cytosol)
   Genes: U5I_RS16520 and (U5I_RS16520 or U5I_RS13635)

93. beta-ketoacyl-ACP synthase (KAS14), EC 2.3.1.41
   Acetyl-ACP + H+ + Malonyl-[acyl-carrier protein] -> acyl carrier protein + Acetoacetyl-ACP + CO2  (cytosol)
   Genes: U5I_RS06550 and U5I_RS06545

94. 3-oxoacyl-[acyl-carrier-protein] reductase (n-C4:0) (3OAR40), EC 1.1.1.100
   Acetoacetyl-ACP + H+ + NADPH <-> (3R)-3-Hydroxyacyl-[acyl-carrier protein] + NADP+  (cytosol)
   Genes: U5I_RS07765

95. 3-hydroxyacyl-[acyl-carrier-protein] dehydratase (n-C4:0) (3HAD40), EC 4.2.1.59
   (3R)-3-Hydroxyacyl-[acyl-carrier protein] -> But-2-enoyl-[acyl-carrier protein] + H2O  (cytosol)

96. enoyl-[acyl-carrier-protein] reductase (NADH) (n-C4:0) (EAR40x), EC 1.3.1.9
   But-2-enoyl-[acyl-carrier protein] + H+ + NADH -> Butyryl-ACP (n-C4:0ACP) + NAD+  (cytosol)
   Genes: U5I_RS06680

97. 3-oxoacyl-[acyl-carrier-protein] synthase (n-C6:0) (3OAS60), EC 2.3.1.41
   Butyryl-ACP (n-C4:0ACP) + H+ + Malonyl-[acyl-carrier protein] -> 3-Oxohexanoyl-[acyl-carrier protein] + acyl carrier protein + CO2  (cytosol)
   Genes: U5I_RS06550 and U5I_RS06545

98. 3-oxoacyl-[acyl-carrier-protein] reductase (n-C6:0) (3OAR60), EC 1.1.1.100
   3-Oxohexanoyl-[acyl-carrier protein] + H+ + NADPH <-> (R)-3-Hydroxyhexanoyl-[acyl-carrier protein] + NADP+  (cytosol)
   Genes: U5I_RS07765

99. 3-hydroxyacyl-[acyl-carrier-protein] dehydratase (n-C6:0) (3HAD60), EC 4.2.1.59
   (R)-3-Hydroxyhexanoyl-[acyl-carrier protein] -> H2O + trans-Hex-2-enoyl-[acyl-carrier protein]  (cytosol)

100. enoyl-[acyl-carrier-protein] reductase (NADH) (n-C6:0) (EAR60x), EC 1.3.1.9
   H+ + NADH + trans-Hex-2-enoyl-[acyl-carrier protein] -> Hexanoyl-ACP (n-C6:0ACP) + NAD+  (cytosol)
   Genes: U5I_RS06680

101. 3-oxoacyl-[acyl-carrier-protein] synthase (n-C8:0) (3OAS80), EC 2.3.1.41
   H+ + Hexanoyl-ACP (n-C6:0ACP) + Malonyl-[acyl-carrier protein] -> 3-Oxooctanoyl-[acyl-carrier protein] + acyl carrier protein + CO2  (cytosol)
   Genes: U5I_RS06550 and U5I_RS06545

102. 3-oxoacyl-[acyl-carrier-protein] reductase (n-C8:0) (3OAR80), EC 1.1.1.100
   3-Oxooctanoyl-[acyl-carrier protein] + H+ + NADPH <-> (R)-3-Hydroxyoctanoyl-[acyl-carrier protein] + NADP+  (cytosol)
   Genes: U5I_RS07765

103. 3-hydroxyacyl-[acyl-carrier-protein] dehydratase (n-C8:0) (3HAD80), EC 4.2.1.59
   (R)-3-Hydroxyoctanoyl-[acyl-carrier protein] -> H2O + trans-Oct-2-enoyl-[acyl-carrier protein]  (cytosol)

104. enoyl-[acyl-carrier-protein] reductase (NADH) (n-C8:0) (EAR80x), EC 1.3.1.9
   H+ + NADH + trans-Oct-2-enoyl-[acyl-carrier protein] -> NAD+ + Octanoyl-ACP (n-C8:0ACP)  (cytosol)
   Genes: U5I_RS06680

105. 3-oxoacyl-[acyl-carrier-protein] synthase (n-C10:0) (3OAS100), EC 2.3.1.41
   H+ + Malonyl-[acyl-carrier protein] + Octanoyl-ACP (n-C8:0ACP) -> 3-Oxodecanoyl-[acyl-carrier protein] + acyl carrier protein + CO2  (cytosol)
   Genes: U5I_RS06545 and U5I_RS06550

106. 3-oxoacyl-[acyl-carrier-protein] reductase (n-C10:0) (3OAR100), EC 1.1.1.100
   3-Oxodecanoyl-[acyl-carrier protein] + H+ + NADPH <-> (R)-3-Hydroxydecanoyl-[acyl-carrier protein] + NADP+  (cytosol)
   Genes: U5I_RS07765

107. 3-hydroxyacyl-[acyl-carrier-protein] dehydratase (n-C10:0) (3HAD100), EC 4.2.1.59
   (R)-3-Hydroxydecanoyl-[acyl-carrier protein] -> H2O + trans-Dec-2-enoyl-[acyl-carrier protein]  (cytosol)

108. enoyl-[acyl-carrier-protein] reductase (NADH) (n-C10:0) (EAR100x), EC 1.3.1.9
   H+ + NADH + trans-Dec-2-enoyl-[acyl-carrier protein] -> Decanoyl-ACP (n-C10:0ACP) + NAD+  (cytosol)
   Genes: U5I_RS06680

109. 3-oxoacyl-[acyl-carrier-protein] synthase (n-C12:0) (3OAS120), EC 2.3.1.41
   Decanoyl-ACP (n-C10:0ACP) + H+ + Malonyl-[acyl-carrier protein] -> 3-Oxododecanoyl-[acyl-carrier protein] + acyl carrier protein + CO2  (cytosol)
   Genes: U5I_RS06550 and U5I_RS06545

110. 3-oxoacyl-[acyl-carrier-protein] reductase (n-C12:0) (3OAR120), EC 1.1.1.100
   3-Oxododecanoyl-[acyl-carrier protein] + H+ + NADPH <-> (R)-3-Hydroxydodecanoyl-[acyl-carrier protein] + NADP+  (cytosol)
   Genes: U5I_RS07765

111. 3-hydroxyacyl-[acyl-carrier-protein] dehydratase (n-C12:0) (3HAD120), EC 4.2.1.59
   (R)-3-Hydroxydodecanoyl-[acyl-carrier protein] -> H2O + trans-Dodec-2-enoyl-[acyl-carrier protein]  (cytosol)

112. enoyl-[acyl-carrier-protein] reductase (NADH) (n-C12:0) (EAR120x), EC 1.3.1.9
   H+ + NADH + trans-Dodec-2-enoyl-[acyl-carrier protein] -> Dodecanoyl-ACP (n-C12:0ACP) + NAD+  (cytosol)
   Genes: U5I_RS06680

113. 3-oxoacyl-[acyl-carrier-protein] synthase (n-C14:0) (3OAS140), EC 2.3.1.41
   Dodecanoyl-ACP (n-C12:0ACP) + H+ + Malonyl-[acyl-carrier protein] -> 3-Oxotetradecanoyl-[acyl-carrier protein] + acyl carrier protein + CO2  (cytosol)
   Genes: U5I_RS06545 and U5I_RS06550

114. 3-oxoacyl-[acyl-carrier-protein] reductase (n-C14:0) (3OAR140), EC 1.1.1.100
   3-Oxotetradecanoyl-[acyl-carrier protein] + H+ + NADPH <-> (R)-3-Hydroxytetradecanoyl-[acyl-carrier protein] + NADP+  (cytosol)
   Genes: U5I_RS07765

115. 3-hydroxyacyl-[acyl-carrier-protein] dehydratase (n-C14:0) (3HAD140), EC 4.2.1.59
   (R)-3-Hydroxytetradecanoyl-[acyl-carrier protein] -> H2O + trans-Tetradec-2-enoyl-[acyl-carrier protein]  (cytosol)

116. enoyl-[acyl-carrier-protein] reductase (NADH) (n-C14:0) (EAR140x), EC 1.3.1.9
   H+ + NADH + trans-Tetradec-2-enoyl-[acyl-carrier protein] -> Myristoyl-ACP (n-C14:0ACP) + NAD+  (cytosol)
   Genes: U5I_RS06680

117. 3-oxoacyl-[acyl-carrier-protein] synthase (n-C16:0) (3OAS160), EC 2.3.1.41
   H+ + Malonyl-[acyl-carrier protein] + Myristoyl-ACP (n-C14:0ACP) -> 3-Oxohexadecanoyl-[acyl-carrier protein] + acyl carrier protein + CO2  (cytosol)
   Genes: U5I_RS06550 and U5I_RS06545

118. 3-oxoacyl-[acyl-carrier-protein] reductase (n-C16:0) (3OAR160), EC 1.1.1.100
   3-Oxohexadecanoyl-[acyl-carrier protein] + H+ + NADPH <-> R-3-hydroxypalmitoyl-[acyl-carrier protein] + NADP+  (cytosol)
   Genes: U5I_RS07765

119. 3-hydroxyacyl-[acyl-carrier-protein] dehydratase (n-C16:0) (3HAD160), EC 4.2.1.59
   R-3-hydroxypalmitoyl-[acyl-carrier protein] -> H2O + trans-Hexadec-2-enoyl-[acyl-carrier protein]  (cytosol)

120. enoyl-[acyl-carrier-protein] reductase (NADH) (n-C16:0) (EAR160x), EC 1.3.1.9
   H+ + NADH + trans-Hexadec-2-enoyl-[acyl-carrier protein] -> NAD+ + Palmitoyl-ACP (n-C16:0ACP)  (cytosol)
   Genes: U5I_RS06680

121. 3-oxoacyl-[acyl-carrier-protein] synthase (n-C18:0) (3OAS180), EC 2.3.1.41
   H+ + Malonyl-[acyl-carrier protein] + Palmitoyl-ACP (n-C16:0ACP) -> 3-Oxooctadecanoyl-[acyl-carrier protein] + acyl carrier protein + CO2  (cytosol)
   Genes: U5I_RS06550 and U5I_RS06545

122. 3-oxoacyl-[acyl-carrier-protein] reductase (n-C18:0) (3OAR180), EC 1.1.1.100
   3-Oxooctadecanoyl-[acyl-carrier protein] + H+ + NADPH <-> (R)-3-Hydroxyoctadecanoyl-[acyl-carrier protein] + NADP+  (cytosol)
   Genes: U5I_RS07765

123. 3-hydroxyacyl-[acyl-carrier-protein] dehydratase (n-C18:0) (3HAD180), EC 4.2.1.59
   (R)-3-Hydroxyoctadecanoyl-[acyl-carrier protein] -> H2O + trans-octadec-2-enoyl-[acyl-carrier protein]  (cytosol)

124. enoyl-[acyl-carrier-protein] reductase (NADH) (n-C18:0) (EAR180x), EC 1.3.1.9
   H+ + NADH + trans-octadec-2-enoyl-[acyl-carrier protein] -> NAD+ + Octadecanoyl-ACP (n-C18:0ACP)  (cytosol)
   Genes: U5I_RS06680

Genes: U5I_RS07765, U5I_RS06545, U5I_RS06550, U5I_RS16240, U5I_RS13330, U5I_RS06680, U5I_RS16520, U5I_RS16260, U5I_RS04655, U5I_RS16530, U5I_RS04650, U5I_RS13635